Propanoate metabolism in Firmicutes bacterium CAG:791 (metagenomic species pangenome msp_0825)
Subsystem of Gut microbiome atlas model msp_0825, a genome-scale metabolic model of Firmicutes bacterium CAG:791 (metagenomic species pangenome msp_0825). It holds 9 reactions.
The model file names no subsystems; reactions are grouped by the subsystem or pathway that their identifiers have in BiGG, VMH, KEGG or MetaCyc, so a group may be only a fragment of its pathway.

1. Malonyl-CoA:pyruvate carboxyltransferase (rxn00258), EC 2.1.3.1
   Pyruvate + Malonyl-CoA <-> Acetyl-CoA + Oxaloacetate  (cytosol)

2. Propinol adenylate:CoA ligase (AMP-forming) (rxn00675), EC 6.2.1.1, 6.2.1.17
   CoA + Propionyladenylate -> AMP + Propionyl-CoA  (cytosol)

3. acetyl-CoA:phosphate acetyltransferase (rxn00670), EC 2.3.1.8
   Phosphate + H+ + Propionyl-CoA <-> CoA + Propionyl phosphate  (cytosol)

4. ATP:acetate phosphotransferase (rxn00985), EC 2.7.2.1, 2.7.2.15
   ADP + Propionyl phosphate -> ATP + H+ + Propionate  (cytosol)

5. 2-Hydroxybutyrate:NAD+ oxidoreductase (rxn00741), EC 1.1.1.27
   NADH + H+ + 2-Oxobutyrate -> NAD + 2-Hydroxybutyrate  (cytosol)

6. Glycerone-phosphate phospho-lyase (rxn00748), EC 4.2.3.3
   Glycerone-phosphate -> Phosphate + H+ + 2-Oxopropanal  (cytosol)

7. Propanoate:CoA ligase (AMP-forming) (rxn00986), EC 6.2.1.1, 6.2.1.17
   PPi + Propionyladenylate -> ATP + H+ + Propionate  (cytosol)

8. Propane-1,3-diol:NAD+ 1-oxidoreductase (rxn01710), EC 1.1.1.202
   NADH + H+ + Propanal -> NAD + Optal  (cytosol)

9. Acetyl-CoA:formate C-acetyltransferase (rxn04794), EC 2.3.1.54
   CoA + 2-Oxobutyrate -> Formate + Propionyl-CoA  (cytosol)